R_intestinalis_L182 (cumbof/muODE): UDP-N-acetylmuramoyl-pentapeptide biosynthesis III (meso-diaminopimelate containing)
Organism: an organism or community that the file does not name
8 reactions and 7 genes.

reaction | equation | compartment | EC | gene rule | PMID
rxn00461_c0: Phosphoenolpyruvate:UDP-N-acetyl-D-glucosamine 1-carboxyvinyl-transferase | Phosphoenolpyruvate + UDP-N-acetylglucosamine -> Phosphate + UDP-N-acetylglucosamine enolpyruvate | cytosol | 2.5.1.7 | LR027880_1_3402 | -
rxn02284_c0: UDP-N-acetylmuramate:NADP+ oxidoreductase | H+ + NADH + UDP-N-acetylglucosamine enolpyruvate -> NAD + UDP-MurNAc | cytosol | 1.3.1.98 | LR027880_1_563 | -
rxn02286_c0: UDP-N-acetylmuramate:L-alanine ligase (ADP-forming) | ATP + L-Alanine + UDP-MurNAc -> Phosphate + H+ + ADP + UDP-N-acetylmuramoyl-L-alanine | cytosol | 6.3.2.8 | LR027880_1_3412 | -
rxn02285_c0: UDP-N-acetylmuramate:NADP+ oxidoreductase | H+ + NADPH + UDP-N-acetylglucosamine enolpyruvate -> NADP + UDP-MurNAc | cytosol | 1.3.1.98 | LR027880_1_563 | -
rxn00851_c0: D-AlanineD-Alanine ligase (ADP-forming) | ATP + 2 D-Alanine -> Phosphate + H+ + ADP + Ala-Ala | cytosol | 6.3.2.4 | LR027880_1_3307 | -
rxn03140_c0: UDP-N-acetylmuramoyl-L-alanyl-D-glutamyl-L-lysine:alanyl-D-alanine ligase (ADP-forming) | ATP + Ala-Ala + UDP-N-acetylmuramoyl-L-alanyl-D-glutamyl-L-lysine -> Phosphate + H+ + ADP + UDP-N-acetylmuramoyl-L-alanyl-D-glutamyl-L-lysyl-D-alanyl-D-alanine | cytosol | 6.3.2.10 | LR027880_1_3306 | -
rxn03164_c0: UDP-N-acetylmuramoyl-L-alanyl-D-glutamyl-meso-2,6-diaminoheptanedioate:D-alanyl-D-alanine ligase(ADP-forming) | ATP + Ala-Ala + UDP-N-acetylmuramoyl-L-alanyl-D-gamma-glutamyl-meso-2-6-diaminopimelate -> Phosphate + H+ + ADP + UDP-N-acetylmuramoyl-L-alanyl-D-glutamyl-6-carboxy-L-lysyl-D-alanyl- D-alanine | cytosol | 6.3.2.10 | LR027880_1_3306 | -
rxn02011_c0: UDP-N-acetylmuramoyl-L-alanyl-D-glutamate:(L)-meso-2,6-diaminoheptanedioate gamma-ligase (ADP-forming) | ATP + meso-2,6-Diaminopimelate + UDP-N-acetylmuramoyl-L-alanyl-D-glutamate -> Phosphate + H+ + ADP + UDP-N-acetylmuramoyl-L-alanyl-D-gamma-glutamyl-meso-2-6-diaminopimelate | cytosol | 6.3.2.13 | LR027880_1_1372 or LR027880_1_2644 | -